1624.0 (lanl/friendlyNets): Reactions with no subsystem (part 2 of 2)
Organism: Ligilactobacillus salivarius
189 reactions and 170 genes.

96. isopentadecanoyl-lipoteichoic acid synthesis (n=24), unlinked, D-alanine substituted
   Isopentadecanoyllipoteichoic acid (n=24), linked, unsubstituted + 24 ATP + 24 D-Alanine -> Isopentadecanoyllipoteichoic acid (n=24), linked, D-alanine substituted + 24 PPi + 24 AMP + 48 H+  (cytosol)
   Genes: WP_003700243.1

97. isotetradecanoyl-lipoteichoic acid synthesis (n=24), unlinked, D-alanine substituted
   Isotetradecanoyllipoteichoic acid (n=24), linked, unsubstituted + 24 ATP + 24 D-Alanine -> Isotetradecanoyllipoteichoic acid (n=24), linked, D-alanine substituted + 24 PPi + 24 AMP + 48 H+  (cytosol)
   Genes: WP_003700243.1

98. palmitoyl-lipoteichoic acid synthesis (n=24), unlinked, D-alanine substituted
   24 ATP + 24 D-Alanine + Palmitoyllipoteichoic acid (n=24), linked, unsubstituted -> Palmitoyllipoteichoic acid (n=24), linked, D-alanine substituted + 24 PPi + 24 AMP + 48 H+  (cytosol)
   Genes: WP_003700243.1

99. isohexadecanoyl-lipoteichoic acid synthesis (n=24), unlinked, D-alanine substituted
   Isohexadecanoyllipoteichoic acid (n=24), linked, unsubstituted + 24 ATP + 24 D-Alanine -> Isohexadecanoyllipoteichoic acid (n=24), linked, D-alanine substituted + 24 PPi + 24 AMP + 48 H+  (cytosol)
   Genes: WP_003700243.1

100. anteisopentadecanoyl-lipoteichoic acid synthesis (n=24), unlinked, D-alanine substituted
   24 ATP + 24 D-Alanine + Anteisopentadecanoyllipoteichoic acid (n=24), linked, unsubstituted -> Anteisopentadecanoyllipoteichoic acid (n=24), linked, D-alanine substituted + 24 PPi + 24 AMP + 47 H+  (cytosol)
   Genes: WP_003700243.1

101. D-alanine-poly(phosphoribitol) ligase, EC 6.1.1.13
   Prenol-45n teichoic acid + 45 ATP + 45 D-Alanine -> Prenol-45n teichoic acid-alanine substituted + 45 PPi + 45 AMP + 90 H+  (cytosol)
   Genes: WP_003700245.1 and WP_003700243.1 and WP_003700246.1

102. isoheptadecanoyl-lipoteichoic acid synthesis (n=24), unlinked, D-alanine substituted
   Isoheptadecanoyllipoteichoic acid (n=24), linked, unsubstituted + 24 ATP + 24 D-Alanine -> Isoheptadecanoyllipoteichoic acid (n=24), linked, D-alanine substituted + 24 PPi + 24 AMP + 48 H+  (cytosol)
   Genes: WP_003700243.1

103. murein D,D-carboxypeptidase (murein5px4p) (periplasm), EC 3.4.16.4
   two disacharide linked murein units, pentapeptide crosslinked tetrapeptide (A2pm->D-ala) (middle of chain) + H2O <-> D-Alanine + two disacharide linked murein units, tetrapeptide corsslinked tetrapeptide (A2pm->D-ala) (middle of chain)  (cytosol)
   Genes: WP_003701156.1 or WP_003700727.1

104. anteisoheptadecanoyl-lipoteichoic acid synthesis (n=24), unlinked, D-alanine substituted
   Anteisoheptadecanoyllipoteichoic acid (n=24), linked, unsubstituted + 24 ATP + 24 D-Alanine -> Anteisoheptadecanoyllipoteichoic acid (n=24), linked, D-alanine substituted + 24 PPi + 24 AMP + 48 H+  (cytosol)
   Genes: WP_003700243.1

105. stearoyl-lipoteichoic acid synthesis (n=24), unlinked, D-alanine substituted
   24 ATP + 24 D-Alanine + Stearoyllipoteichoic acid (n=24), linked, unsubstituted -> Stearoyllipoteichoic acid (n=24), linked, D-alanine substituted + 24 PPi + 24 AMP + 48 H+  (cytosol)
   Genes: WP_003700243.1

106. murein D,D-endopeptidase (murein4px4p) (periplasm)
   two disacharide linked murein units, tetrapeptide corsslinked tetrapeptide (A2pm->D-ala) (middle of chain) + H2O <-> two linked disacharide tetrapeptide murein units (uncrosslinked, middle of chain)  (cytosol)
   Genes: WP_003701156.1 or WP_003700727.1

107. 3-hydroxyacyl-[acyl-carrier-protein] dehydratase (n-C18:1), EC 4.2.1.61
   (R)-3-hydroxy-cis-vacc-11-enoyl-[acyl-carrier protein] <-> trans-3-cis-11-vacceoyl-[acyl-carrier protein] + H2O  (cytosol)
   Genes: fabZ or fabZ

108. Acetyl-CoA:maltose O-acetyltransferase, EC 2.3.1.79
   Acetyl-CoA + Maltose -> Acetyl-maltose + CoA  (cytosol)
   Genes: WP_003700287.1

109. aminopeptidase, EC 3.4.13.18
   Ala-Leu + H2O -> L-Leucine + L-Alanine  (cytosol)
   Genes: WP_003700492.1 or map

110. Protein biosynthesis
   -> Protein biosynthesis  (cytosol)
   Genes: WP_003701386.1 or rplK or (WP_003700191.1 and lysS and WP_003699671.1 and WP_003700276.1 and rpsR and WP_003700686.1 and WP_003700677.1 and rplB and WP_172399986.1 and rpmD and WP_003705309.1 and rpsB and rpsU and (WP_003699377.1 or PTA89_RS07205) and rplT and thrS and rpsM and rpsI and WP_003700192.1 and WP_003701312.1 and WP_003699811.1 and rpmI and rpsS and rpsJ and WP_004563758.1 and rplM and rplC and WP_003700476.1 and WP_003701368.1 and WP_035149723.1 and rplN and WP_004563759.1 and rpmH and rplI and trpS and WP_003701304.1 and gatC and rplE and WP_011476133.1 and rplO and rplS and rplD and WP_003699717.1 and (rpmG or rpmG) and WP_035149863.1 and rpsC and WP_003699963.1 and rpsT and rpsQ and rpsP and rplA and rplF and glyQ and asnS and rpsH and WP_003701424.1 and rpmJ and rpsG and WP_003700138.1 and rpsO and rpsE and rplQ and WP_003700485.1 and gltX and PTA89_RS01545 and rpmB and rpsL and pheS and rpsK and rplV and serS and rpmC and rplU and rplX) or rplL

111. dTDP-6-deoxy-L-mannose:NADP+ 4-oxidoreductase, EC 1.1.1.133
   GDP-L-rhamnose + NADP <-> GDP-4-oxo-L-rhamnose + NADPH + H+  (cytosol)
   Genes: WP_003701112.1 or WP_003701107.1

112. D-Mannitol-1-phosphate:NAD+ 5-oxidoreductase, EC 1.1.1.17
   NAD + D-mannitol-1-phosphate <-> NADH + H+ + D-fructose-6-phosphate  (cytosol)
   Genes: WP_003701042.1

113. D-mannose-6-phosphate aldose-ketose-isomerase, EC 5.3.1.8
   D-mannose-6-phosphate <-> D-fructose-6-phosphate  (cytosol)
   Genes: WP_003701048.1

114. D-glucose-6-phosphate aldose-ketose-isomerase, EC 5.3.1.9
   D-glucose-6-phosphate <-> D-fructose-6-phosphate  (cytosol)
   Genes: PTA89_RS02655

115. N-Acetyl-D-glucosamine(anhydrous)N-Acetylmuramyl-tripeptide amidase
   N-Acetyl-D-glucosamine(anhydrous)N-Acetylmuramyl-tripeptide + H2O <-> L-alanine-D-glutamate-meso-2,6-diaminoheptanedioate + N-Acetyl-D-glucosamine(anhydrous)N-Acetylmuramic acid  (cytosol)
   Genes: WP_003703028.1 or WP_003700256.1

116. anhydrous-N-Acetylmuramyl-tripeptide amidase
   1,6-anhydrous-N-Acetylmuramyl-tripeptide + H2O <-> 1,6-anhydrous-N-Acetylmuramate + L-alanine-D-glutamate-meso-2,6-diaminoheptanedioate  (cytosol)
   Genes: WP_003703028.1 or WP_003700256.1

117. anhydrous-N-Acetylmuramyl-tetrapeptide amidase
   1,6-anhydrous-N-Acetylmuramyl-tetrapeptide + H2O <-> L-alanine-D-glutamate-meso-2,6-diaminoheptanedioate-D-alanine + 1,6-anhydrous-N-Acetylmuramate  (cytosol)
   Genes: WP_003703028.1 or WP_003700256.1

118. N-Acetyl-D-glucosamine(anhydrous)N-Acetylmuramyl-tetrapeptide amidase
   N-Acetyl-D-glucosamine(anhydrous)N-Acetylmuramyl-tetrapeptide + H2O <-> L-alanine-D-glutamate-meso-2,6-diaminoheptanedioate-D-alanine + N-Acetyl-D-glucosamine(anhydrous)N-Acetylmuramic acid  (cytosol)
   Genes: WP_003703028.1 or WP_003700256.1

119. isohexadecanoyl-Diacylglycerol kinase, EC 2.7.1.107
   1,2-Diisohexadecanoyl-sn-glycerol + ATP -> ADP + 1,2-diisohexadecanoyl-sn-glycerol 3-phosphate  (cytosol)
   Genes: WP_003700252.1

120. isohexadecanoyl-phosphatidate cytidylyltransferase, EC 2.7.7.41
   1,2-diisohexadecanoyl-sn-glycerol 3-phosphate + CTP -> CDP-1,2-diisohexadecanoylglycerol + PPi + H+  (cytosol)
   Genes: WP_003699893.1

121. diacylglycerol kinase (n-C18:0), EC 2.7.1.107
   1,2-Diacyl-sn-glycerol dioctadecanoyl + ATP -> ADP + 1,2-dioctadecanoyl-sn-glycerol 3-phosphate  (cytosol)
   Genes: WP_003700252.1

122. CDP-diacylglycerol synthetase (n-C18:0), EC 2.7.7.41
   1,2-dioctadecanoyl-sn-glycerol 3-phosphate + CTP -> CDP-1,2-dioctadecanoylglycerol + PPi + H+  (cytosol)
   Genes: WP_003699893.1

123. 3-Phospho-D-glyceroyl phosphate phosphohydrolase, EC 3.6.1.7
   H2O + 1,3-Bisphospho-D-glycerate -> Phosphate + H+ + 3-Phosphoglycerate  (cytosol)
   Genes: PTA89_RS02975

124. ATP:D-fructose 6-phosphotransferase, EC 2.7.1.1, 2.7.1.4
   D-Fructose + ATP -> ADP + H+ + D-fructose-6-phosphate  (cytosol)
   Genes: WP_003701260.1

125. 11-methyl-trans-dodec-2-enoyl-ACP:NAD+ oxidoreductase (A-specific), EC 1.3.1.0
   11-methyl-trans-dodec-2-enoyl-ACP + NADH + H+ -> 11-methyl-dodecanoyl-ACP + NAD  (cytosol)
   Genes: WP_035149655.1

126. 13-methyl-3-hydroxy-tetra-decanoyl-ACP hydro-lyase, EC 4.2.1.0
   13-methyl-3-hydroxy-tetra-decanoyl-ACP <-> H2O + 13-methyl-trans-tetra-dec-2-enoyl-ACP  (cytosol)
   Genes: fabZ or fabZ

127. 13-methyl-trans-tetra-dec-2-enoyl-ACP:NAD+ oxidoreductase (A-specific), EC 1.3.1.0
   13-methyl-trans-tetra-dec-2-enoyl-ACP + NADH + H+ -> 13-methyl-tetra-decanoyl-ACP + NAD  (cytosol)
   Genes: WP_035149655.1

128. isoheptadecanoyl-Diacylglycerol kinase, EC 2.7.1.107
   1,2-Diisoheptadecanoyl-sn-glycerol + ATP <-> 1,2-diisoheptadecanoyl-sn-glycerol 3-phosphate + ADP  (cytosol)
   Genes: WP_003700252.1

129. isoheptadecanoyl-phosphatidate cytidylyltransferase, EC 2.7.7.41
   CTP + 1,2-diisoheptadecanoyl-sn-glycerol 3-phosphate -> PPi + H+ + CDP-1,2-diisoheptadecanoylglycerol  (cytosol)
   Genes: WP_003699893.1

130. 3-hydroxyacyl-[acyl-carrier-protein] dehydratase (n-C18:0), EC 4.2.1.61
   R-3-Hydroxyoctadecanoyl-acyl-carrierprotein- <-> trans-octadec-2-enoyl-[acyl-carrier protein] + H2O  (cytosol)
   Genes: fabZ or fabZ

131. enoyl-[acyl-carrier-protein] reductase (NADH) (n-C18:0), EC 1.3.1.9
   NADH + H+ + trans-octadec-2-enoyl-[acyl-carrier protein] <-> Octadecanoyl-ACP + NAD  (cytosol)
   Genes: WP_035149655.1

132. 3-Oxooctodecanoyl-ACP:malonyl-[acyl-carrier-protein] C-acyltransferase (decarboxylating), EC 2.3.1.0
   hexadecanoyl-acp + Malonyl-acyl-carrierprotein- -> CO2 + ACP + 3-Oxooctodecanoyl-ACP  (cytosol)
   Genes: fabF

133. 3-Hydroxyoctodecanoyl-ACP:NADP+ oxidoreductase, EC 1.1.1.0
   3-Oxooctodecanoyl-ACP + NADPH + H+ <-> 3-Hydroxyoctodecanoyl-ACP + NADP  (cytosol)
   Genes: WP_003699736.1

134. trans-Octodec-2-enoyl-ACP hydro-lyase, EC 4.2.1.0
   3-Hydroxyoctodecanoyl-ACP <-> trans-Octodec-2-enoyl-ACP + H2O  (cytosol)
   Genes: fabZ or fabZ

135. isopentadecanoyl-lipoteichoic acid synthesis (n=24), linked, N-acetylglucosamine substituted, EC 2.7.8.-
   24 UDP-N-acetylglucosamine + Isopentadecanoyllipoteichoic acid (n=24), linked, unsubstituted <-> Isopentadecanoyllipoteichoic acid (n=24), linked, N-acetyl-D-glucosamine + 24 UDP  (cytosol)
   Genes: WP_003700645.1

136. L-Lactate dehydrogenase (menaquinone), EC 1.1.2.3
   L-Lactate + Menaquinone 8 -> Pyruvate + Menaquinol 8  (cytosol)
   Genes: WP_003701372.1 or WP_003701076.1 or WP_003700017.1

137. anteisopentadecanoyl-Diacylglycerol kinase, EC 2.7.1.107
   1,2-Dianteisopentadecanoyl-sn-glycerol + ATP <-> ADP + 1,2-dianteisopentadecanoyl-sn-glycerol 3-phosphate  (cytosol)
   Genes: WP_003700252.1

138. anteisopentadecanoyl-phosphatidate cytidylyltransferase, EC 2.7.7.41
   1,2-dianteisopentadecanoyl-sn-glycerol 3-phosphate + CTP -> PPi + H+ + CDP-1,2-dianteisopentadecanoylglycerol  (cytosol)
   Genes: WP_003699893.1

139. 9-methyl-3-hydroxy-decanoyl-ACP hydro-lyase, EC 4.2.1.0
   9-methyl-3-hydroxy-decanoyl-ACP <-> 9-methyl-trans-dec-2-enoyl-ACP + H2O  (cytosol)
   Genes: fabZ or fabZ

140. 9-methyl-trans-dec-2-enoyl-ACP:NAD+ oxidoreductase (A-specific), EC 1.3.1.0
   NADH + H+ + 9-methyl-trans-dec-2-enoyl-ACP -> 9-methyl-decanoyl-ACP + NAD  (cytosol)
   Genes: WP_035149655.1

141. 10-methyl-trans-dodec-2-enoyl-ACP:NAD+ oxidoreductase (A-specific), EC 1.3.1.0
   10-methyl-trans-dodec-2-enoyl-ACP + NADH + H+ -> 10-methyl-dodecanoyl-ACP + NAD  (cytosol)
   Genes: WP_035149655.1

142. 4-methyl-trans-pent-2-enoyl-ACP:NAD+ oxidoreductase (A-specific), EC 1.3.1.0
   4-methyl-trans-pent-2-enoyl-ACP + NADH + H+ -> 4-methyl-pentanoyl-ACP + NAD  (cytosol)
   Genes: WP_035149655.1

143. 12-methyl-trans-tridec-2-enoyl-ACP:NAD+ oxidoreductase (A-specific), EC 1.3.1.0
   12-methyl-trans-tridec-2-enoyl-ACP + NADH + H+ -> 12-methyl-tridecanoyl-ACP + NAD  (cytosol)
   Genes: WP_035149655.1

144. 14-methyl-trans-hexa-dec-2-enoyl-ACP:NAD+ oxidoreductase (A-specific), EC 1.3.1.0
   14-methyl-trans-hexa-dec-2-enoyl-ACP + NADH + H+ -> 14-methyl-hexa-decanoyl-ACP + NAD  (cytosol)
   Genes: WP_035149655.1

145. 3-Hydroxy-2-methylpropanoate:NAD+ oxidoreductase, EC 1.1.1.31
   3-Hydroxyisobutyrate + NAD <-> 3-Oxo-2-methylpropanoate + NADH + H+  (cytosol)
   Genes: WP_003700810.1

146. Dihydrolipoamide:NAD+ oxidoreductase, EC 1.8.1.4
   NAD + Dihydrolipoamide <-> NADH + H+ + Lipoamide  (cytosol)
   Genes: WP_003700832.1 or WP_004563780.1

147. isohexadecanoyl-lipoteichoic acid synthesis (n=24), linked, N-acetylglucosamine substituted, EC 2.7.8.-
   24 UDP-N-acetylglucosamine + Isohexadecanoyllipoteichoic acid (n=24), linked, unsubstituted <-> Isohexadecanoyllipoteichoic acid (n=24), linked, N-acetyl-D-glucosamine + 24 UDP  (cytosol)
   Genes: WP_003700645.1

148. murein D,D-endopeptidase (murein4px4px4p) (periplasm)
   three disacharide linked murein units (tetrapeptide crosslinked tetrapeptide (A2pm->D-ala) & tetrapeptide corsslinked tetrapeptide (A2pm->D-ala)) (middle of chain) + H2O <-> three disacharide linked murein units (tetrapeptide crosslinked tetrapeptide (A2pm->D-ala), one uncrosslinked tetrapaptide) (middle of chain)  (cytosol)
   Genes: WP_003701156.1 or WP_003700727.1

149. diacylglycerol kinase (n-C12:0), EC 2.7.1.107
   1,2-Diacyl-sn-glycerol didodecanoyl + ATP -> ADP + 1,2-didodecanoyl-sn-glycerol 3-phosphate  (cytosol)
   Genes: WP_003700252.1

150. CDP-diacylglycerol synthetase (n-C12:0), EC 2.7.7.41
   1,2-didodecanoyl-sn-glycerol 3-phosphate + CTP -> CDP-1,2-didodecanoylglycerol + PPi + H+  (cytosol)
   Genes: WP_003699893.1

151. 4-methyl-trans-hex-2-enoyl-ACP:NAD+ oxidoreductase (A-specific), EC 1.3.1.0
   4-methyl-trans-hex-2-enoyl-ACP + NADH + H+ -> 4-methyl-hexanoyl-ACP + NAD  (cytosol)
   Genes: WP_035149655.1

152. 8-methyl-trans-non-2-enoyl-ACP:NAD+ oxidoreductase (A-specific), EC 1.3.1.0
   8-methyl-trans-non-2-enoyl-ACP + NADH + H+ -> 8-methyl-nonanoyl-ACP + NAD  (cytosol)
   Genes: WP_035149655.1

153. Undecaprenyl-diphospho-N-acetylmuramoyl-(N-acetylglucosamine)-, EC 6.3.1.2
   ATP + NH3 + Undecaprenyl-diphospho-N-acetylmuramoyl--N-acetylglucosamine-L-ala-D-glu-meso-2-6-diaminopimeloyl-D-ala-D-ala -> Undecaprenyl-diphospho-N-acetylmuramoyl-(N-acetylglucosamine)-L-alanyl-D-glutaminyl-meso-2,6-diaminopimeloyl-D-alanyl-D-alanine + ADP + Phosphate + H+  (cytosol)
   Genes: glnA

154. adenylate kinase (Inorganic triphosphate)
   Triphosphate + AMP <-> ADP + PPi  (cytosol)
   Genes: PTA89_RS07165

155. Maltodextrin phosphorylase (maltohexaose)
   Maltohexaose + Phosphate <-> Glucose-1-phosphate + Maltopentaose  (cytosol)
   Genes: WP_004563808.1

156. Maltodextrin phosphorylase (maltopentaose)
   Maltopentaose + Phosphate <-> Glucose-1-phosphate + Maltotetraose  (cytosol)
   Genes: WP_004563808.1

157. 1,4-alpha-glucan-branching enzyme
   Phosphate + Glycogen <-> Glucose-1-phosphate + glycogen(n-1)  (cytosol)
   Genes: WP_004563808.1

158. glycogen synthase (ADPGlc), EC 2.4.1.21
   glycogen(n-1) + ADPglucose <-> Glycogen + ADP  (cytosol)
   Genes: glgA

159. 3-hydroxyacyl-[acyl-carrier-protein] dehydratase (n-C14:1), EC 4.2.1.61
   (R)-3-hydroxy-cis-myristol-7-eoyl-[acyl-carrier protein] <-> trans-3-cis-7-myristoleoyl-[acyl-carrier protein] + H2O  (cytosol)
   Genes: fabZ or fabZ

160. Acetamide amidohydrolase, EC 3.5.1.4
   Acetamide + H2O -> NH3 + Acetate  (cytosol)
   Genes: WP_003699406.1

161. myristoyl-lipoteichoic acid synthesis (n=24), linked, N-acetylglucosamine substituted, EC 2.7.8.-
   24 UDP-N-acetylglucosamine + Myristoyllipoteichoic acid (n=24), linked, unsubstituted <-> Myristoyllipoteichoic acid (n=24), linked, N-acetyl-D-glucosamine + 24 UDP  (cytosol)
   Genes: WP_003700645.1

162. isotetradecanoyl-Diacylglycerol kinase, EC 2.7.1.107
   1,2-Diisotetradecanoyl-sn-glycerol + ATP <-> ADP + 1,2-diisotetradecanoyl-sn-glycerol 3-phosphate  (cytosol)
   Genes: WP_003700252.1

163. isotetradecanoyl-phosphatidate cytidylyltransferase, EC 2.7.7.41
   1,2-diisotetradecanoyl-sn-glycerol 3-phosphate + CTP -> CDP-1,2-diisotetradecanoylglycerol + PPi + H+  (cytosol)
   Genes: WP_003699893.1

164. isotetradecanoyl-lipoteichoic acid synthesis (n=24), linked, N-acetylglucosamine substituted, EC 2.7.8.-
   24 UDP-N-acetylglucosamine + Isotetradecanoyllipoteichoic acid (n=24), linked, unsubstituted <-> Isotetradecanoyllipoteichoic acid (n=24), linked, N-acetyl-D-glucosamine + 24 UDP  (cytosol)
   Genes: WP_003700645.1

165. 5-methyl-trans-hex-2-enoyl-ACP:NAD+ oxidoreductase (A-specific), EC 1.3.1.0
   5-methyl-trans-hex-2-enoyl-ACP + NADH + H+ -> 5-methyl-hexanoyl-ACP + NAD  (cytosol)
   Genes: WP_035149655.1

166. diacylglycerol kinase (n-C14:0), EC 2.7.1.107
   1,2-Diacyl-sn-glycerol ditetradecanoyl + ATP -> ADP + 1,2-ditetradecanoyl-sn-glycerol 3-phosphate  (cytosol)
   Genes: WP_003700252.1

167. CDP-diacylglycerol synthetase (n-C14:0), EC 2.7.7.41
   1,2-ditetradecanoyl-sn-glycerol 3-phosphate + CTP -> PPi + H+ + CDP-1,2-ditetradecanoylglycerol  (cytosol)
   Genes: WP_003699893.1

168. diacylglycerol kinase (n-C16:1), EC 2.7.1.107
   1,2-Diacyl-sn-glycerol dihexadec-9-enoyl + ATP -> ADP + 1,2-dihexadec-9-enoyl-sn-glycerol 3-phosphate  (cytosol)
   Genes: WP_003700252.1

169. CDP-diacylglycerol synthetase (n-C16:1), EC 2.7.7.41
   1,2-dihexadec-9-enoyl-sn-glycerol 3-phosphate + CTP -> CDP-1,2-dihexadec-9-enoylglycerol + PPi + H+  (cytosol)
   Genes: WP_003699893.1

170. rxn04132
   5-Hydroxyisourate + H2O -> CO2 + H+ + (R)-Allantoin  (cytosol)

171. rxn04133
   H2O + 5-Hydroxyisourate -> Allantoin + CO2 + H+  (cytosol)

172. RXN-13329
   Glyoxalate + NH3 -> Iminoglycine + H2O  (cytosol)

173. rxn12008, EC 2.5.1.-
   all-trans-Heptaprenyl diphosphate + Isopentenyldiphosphate -> Farnesylfarnesylgeraniol + PPi + H+  (cytosol)

174. TECA4S
   30 UDP-N-acetyl-D-galactosamine + H2O + 30 UDP-glucose -> 30 UDP + 30 H+ + 30 UMP + tcam  (cytosol)

175. Hydrogen sulfide oxidation
   2 O2 + H2S -> Sulfate + H+  (cytosol)

176. stearoyl-UDP-glucosyltransferase (monoglucosyl)
   UDP-glucose + 1,2-Diacyl-sn-glycerol dioctadecanoyl -> Monoglucosyl-1,2 distearoylglycerol + UDP  (cytosol)

177. stearoyl-UDP-glucosyltransferase (diglucosyl)
   UDP-glucose + Monoglucosyl-1,2 distearoylglycerol -> UDP + Diglucosyl-1,2 distearoylglycerol  (cytosol)

178. stearoyl-lipoteichoic acid synthesis (n=24), linked, unsubstituted, EC 2.7.8.12
   24 CDPglycerol + Diglucosyl-1,2 distearoylglycerol -> 24 CMP + 24 H+ + Stearoyllipoteichoic acid (n=24), linked, unsubstituted  (cytosol)

179. stearoyl-lipoteichoic acid synthesis (n=24), linked, N-acetylglucosamine substituted, EC 2.7.8.-
   Stearoyllipoteichoic acid (n=24), linked, unsubstituted + 24 UDP-N-acetylglucosamine <-> Stearoyllipoteichoic acid (n=24), linked, N-acetyl-D-glucosamine + 24 UDP  (cytosol)
   Genes: WP_003700645.1

180. stearoyl-lipoteichoic acid synthesis (n=24), linked, glucose substituted, EC 2.4.1.52
   24 UDP-glucose + Stearoyllipoteichoic acid (n=24), linked, unsubstituted -> 24 UDP + Stearoyllipoteichoic acid (n=24), linked, glucose substituted  (cytosol)

181. Adenosine 3',5'-bisphosphate 3'-phosphohydrolase, EC 3.1.3.7
   H2O + Adenosine 3-5-bisphosphate -> Phosphate + AMP  (cytosol)

182. CDP-glycerol:poly(glycerophosphate) glycerophosphotransferase, EC 2.7.8.12
   45 CDPglycerol + N-Acetyl-beta-D-mannosaminyl-1,4-N-acetyl-D- glucosaminyldiphosphoundecaprenol -> 45 CMP + 45 H+ + Prenol-45n teichoic acid  (cytosol)

183. Poly(glycerol-phosphate) alpha-glucosyltransferase, EC 2.4.1.52
   45 UDP-glucose + Prenol-45n teichoic acid -> 45 UDP + Prenol-45n teichoic acid-glucose substituted  (cytosol)

184. 3-oxoacyl-[acyl-carrier-protein] reductase
   NADPH + H+ + 3-oxotetradecanoyl-acp -> 3-hydroxytetradecanoyl-acp + NADP  (cytosol)

185. 3-hydroxyacyl-[acyl-carrier-protein] dehydrase
   3-hydroxytetradecanoyl-acp -> H2O + (2E)-Tetradecenoyl-[acp]  (cytosol)

186. trehalose 6-phosphate:phosphate b-D-glucosyltransferase, EC 2.4.1.216
   Phosphate + Trehalose 6-phosphate -> 6-O-phosphonato-alpha-D-glucopyranose + beta-D-Glucose 1-phosphate  (cytosol)

187. D-glucose-6-phosphate:NADP+ 1-oxidoreductase, EC 1.1.1.49
   NADP + 6-O-phosphonato-alpha-D-glucopyranose -> NADPH + H+ + 6-phospho-D-glucono-1-5-lactone  (cytosol)

188. quinone reductase, EC 1.6.5.2, 1.6.5.3
   2-Demethylmenaquinone 8 + NADH + H+ -> 2-Demethylmenaquinol 8 + NAD  (cytosol)
   Genes: WP_003700423.1 or WP_003699382.1 or WP_003700807.1

189. fumarate reductase, EC 1.3.99.1
   Fumarate + 2-Demethylmenaquinol 8 -> Succinate + 2-Demethylmenaquinone 8  (cytosol)